AGORA2 Escherichia coli O157 H7 str FRIK2000: genome-scale metabolic model of Escherichia coli O157 H7 str FRIK2000 (version 2.01)
AGORA2 reconstructs the metabolism of human-associated microbes: drafts from KBase/ModelSEED refined with the DEMETER pipeline (Heinken et al. 2023, PMID 36658342).

The model has 3145 reactions, 2577 metabolites and 896 genes. Metabolites by compartment: cytosol 1479, extracellular space 549, periplasm 549.

Subsystems (reactions, genes):
- Transport, periplasmatic: 1132, 0
- Exchange/demand reaction: 571, 105
- Glycerophospholipid metabolism: 190, 30
- Drug metabolism: 184, 5
- Fatty acid synthesis: 126, 10
- Nucleotide interconversion: 77, 46
- Cell wall biosynthesis: 36, 22
- Reactions with no subsystem: 36, 14
- Arginine and proline metabolism: 35, 35
- Glycolysis/gluconeogenesis: 33, 42
- Lipopolysaccharide biosynthesis: 30, 22
- Valine, leucine, and isoleucine metabolism: 28, 27
- Ubiquinone and other terpenoid-quinone biosynthesis: 27, 17
- Phenylalanine metabolism: 25, 24
- Pentose phosphate pathway: 25, 20
- Folate metabolism: 24, 20
- Citric acid cycle: 23, 31
- Pyruvate metabolism: 23, 32
- Pyrimidine synthesis: 23, 17
- Methionine and cysteine metabolism: 20, 21
- Vitamin B12 metabolism: 20, 13
- Starch and sucrose metabolism: 20, 14
- Glycine, serine, alanine, and threonine metabolism: 20, 23
- Fructose and mannose metabolism: 19, 25
- Peptide metabolism: 18, 9
- NAD metabolism: 18, 16
- Biotin metabolism: 17, 9
- Terpenoid backbone biosynthesis: 16, 9
- Lysine metabolism: 15, 12
- Vitamin B6 metabolism: 14, 15
- Purine catabolism: 14, 14
- Pentose and glucuronate interconversions: 14, 15
- Thiamine metabolism: 14, 14
- Vitamin B2 metabolism: 14, 13
- Aminosugar metabolism: 13, 13
- Purine synthesis: 13, 11
- Histidine metabolism: 13, 10
- Pyrimidine catabolism: 13, 8
- Glyoxylate and dicarboxylate metabolism: 13, 19
- CoA synthesis: 12, 11
- Propanoate metabolism: 11, 13
- Tryptophan metabolism: 11, 12
- Glutamate metabolism: 10, 15
- Fatty acid oxidation: 10, 10
- Alanine and aspartate metabolism: 10, 12
- Heme synthesis: 9, 8
- Butanoate metabolism: 8, 7
- Glutathione metabolism: 8, 14
- Galactose metabolism: 8, 9
- Urea cycle: 7, 10
- Sulfur metabolism: 7, 9
- Nitrogen metabolism: 6, 3
- Ascorbate and aldarate metabolism: 5, 3
- Tyrosine metabolism: 5, 6
- Unassigned: 5, 3
- Nucleotide salvage pathway: 4, 4
- Others: 4, 4
- Cholesterol metabolism: 4, 3
- Bile acid metabolism: 3, 0
- Tetrahydrobiopterin metabolism: 3, 2
- Plant polysaccharide degradation: 3, 1
- Inositol phosphate metabolism: 3, 1
- ROS detoxification: 3, 8
- Aminobenzoate degradation: 2, 2
- Beta-alanine metabolism: 2, 2
- Biosynthesis of siderophore group nonribosomal peptides: 2, 2
- Nucleotide sugar metabolism: 2, 2
- tRNA Charging: 2, 2
- Carbon fixation pathways in prokaryotes: 1, 2
- Benzoate degradation: 1, 0
- Transport, extracellular: 1, 0
- Heparan sulfate degradation: 1, 2
- Miscellaneous: 1, 2
- Squalene and cholesterol synthesis: 1, 1
- Oxidative phosphorylation: 1, 1
- Lipoate metabolism: 1, 1
- Selenoamino acid metabolism: 1, 1
- Naphthalene degradation: 1, 1